filtered-Reactions.tbl (DriesClose/Validation-PaRMMoSaHN): THRBIOSYN-GS
Organism: an organism or community that the file does not name
7 reactions and 5 genes.

- ATP + L-Aspartate <=> ADP + 4-Phospho-L-aspartate in the cytosol. ATP:L-aspartate 4-phosphotransferase (EC 2.7.2.4), encoded by MAHDIM_04450. KEGG R00480; MetaNetX MNXR96085.
- Phosphate + NADP + L-Aspartate4-semialdehyde <=> H+ + NADPH + 4-Phospho-L-aspartate in the cytosol. L-Aspartate-4-semialdehyde:NADP+ oxidoreductase (phosphorylating) (EC 1.2.1.11), encoded by MAHDIM_09135. KEGG R02291; MetaNetX MNXR96039.
- H+ + NADH + L-Aspartate4-semialdehyde => NAD + L-Homoserine in the cytosol. L-Homoserine:NAD+ oxidoreductase (EC 1.1.1.3), encoded by MAHDIM_06600. KEGG R01773; MetaNetX MNXR100735.
- ATP + L-Homoserine => H+ + ADP + O-Phospho-L-homoserine in the cytosol. ATP:L-homoserine O-phosphotransferase (EC 2.7.1.39), encoded by MAHDIM_06605. KEGG R01771; MetaNetX MNXR100737.
- H2O + O-Phospho-L-homoserine <=> Phosphate + L-Threonine in the cytosol. O-phospho-L-homoserine phosphate-lyase (adding water;L-threonine-forming) (EC 4.2.3.1), encoded by MAHDIM_12010. KEGG R01466; MetaNetX MNXR104846.
- H+ + NADPH + L-Aspartate4-semialdehyde => NADP + L-Homoserine in the cytosol. L-Homoserine:NADP+ oxidoreductase (EC 1.1.1.3), encoded by MAHDIM_06600. KEGG R01775; MetaNetX MNXR100734.
- H2O + 4-(Phosphonooxy)-threonine <=> Phosphate + 4-Hydroxy-L-threonine in the cytosol. O-Phospho-4-hydroxy-L-threonine phospho-lyase (adding water) (EC 4.2.3.1), encoded by MAHDIM_12010. KEGG R05086; MetaNetX MNXR95024.